Benzoate degradation - Faecalibacterium prausnitzii L2-6
KEGG pathway fpr00362
Organism: Faecalibacterium prausnitzii L2-6 (Prokaryotes > Bacteria > Clostridia > Faecalibacterium)
Projected from a reference pathway through KEGG orthologs, so not all of it need apply to this organism.
Class: Metabolism > Xenobiotics biodegradation and metabolism

## Reactions
* (S)-3-Hydroxybutanoyl-CoA => Acetoacetyl-CoA. (S)-3-Hydroxybutanoyl-CoA + NADP+ <=> Acetoacetyl-CoA + NADPH + H+ (R01976, EC 1.1.1.157). Catalysed by 3-hydroxybutyryl-CoA dehydrogenase: FP2_20580.
* Acetoacetyl-CoA => Acetyl-CoA. 2 Acetyl-CoA <=> CoA + Acetoacetyl-CoA (R00238, EC 2.3.1.9). Catalysed by acetyl-CoA C-acetyltransferase: FP2_20600.
* Glutaconyl-1-CoA => Crotonoyl-CoA. Glutaconyl-1-CoA <=> Crotonoyl-CoA + CO2 (R03028, EC 1.3.8.6, 7.2.4.5). Catalysed by carboxybiotin decarboxylase: FP2_04240, FP2_05280; glutaconyl-CoA/methylmalonyl-CoA decarboxylase subunit gamma: FP2_06010; glutaconyl-CoA/methylmalonyl-CoA decarboxylase subunit delta: FP2_05270.
